One subsystem of SRR9275192.asm1 (Gibbons-Lab/2021_microbiome_course_data), a genome-scale metabolic model of an organism or community that the file does not name: 10 reactions and 1 gene.
The model file names no subsystems; reactions are grouped by the subsystem or pathway that their identifiers have in BiGG, VMH, KEGG or MetaCyc, so a group may be only a fragment of its pathway.

reaction | equation | compartment | EC | gene rule | PMID
TNT nitroreductase 4 Hydroxylamino 2 6 dinitrotoluene | H+ + 2 NADPH + 2 4 6 Trinitrotoluene => 4 Hydroxylamino 2 6 dinitrotoluene + H2O + 2 NADP+ | cytosol | - | k141_20_10 | -
2 4 6 dinitrotoluene meisenheimer dihydrideTNT derived hydroxylamines condensation | 4 Hydroxylamino 2 6 dinitrotoluene + 2 4 6 trinitrotoluene Meisenheimer dihydride complex => N N bis 3 5 dinitrotolyl amine + H2O + Nitrite | cytosol | - | none (spontaneous) | -
N N bis 3 5 dinitrotolyl  amine extrusion pump | N N bis 3 5 dinitrotolyl amine [cytosol] + H+ [periplasm] => N N bis 3 5 dinitrotolyl amine [extracellular space] + H+ [cytosol] | several | - | - | -
TNT nitroreductase 4 Hydroxylamino 2 6 dinitrotoluene | H+ + 2 NADH + 2 4 6 Trinitrotoluene => 4 Hydroxylamino 2 6 dinitrotoluene + H2O + 2 NAD+ | cytosol | - | k141_20_10 | -
TNT nitroreductase 2 Hydroxylamino 4 6 dinitrotoluene | H+ + 2 NADPH + 2 4 6 Trinitrotoluene => 2 Hydroxylamino 4 6 dinitrotoluene + H2O + 2 NADP+ | cytosol | - | k141_20_10 | -
2 4 6 dinitrotoluene meisenheimer dihydrideTNT derived hydroxylamines condensation | 2 Hydroxylamino 4 6 dinitrotoluene + 2 4 6 trinitrotoluene Meisenheimer dihydride complex => N 2 methyl 3 5 dinitrophenyl 4 methyl 3 5 dinitroaniline + H2O + Nitrite | cytosol | - | none (spontaneous) | -
N  2 methyl 3 5 dinitrophenyl  4 methyl 3 5 dinitroaniline extrusion pump | N 2 methyl 3 5 dinitrophenyl 4 methyl 3 5 dinitroaniline [cytosol] + H+ [periplasm] => N 2 methyl 3 5 dinitrophenyl 4 methyl 3 5 dinitroaniline [extracellular space] + H+ [cytosol] | several | - | - | -
TNT nitroreductase 2 Hydroxylamino 4 6 dinitrotoluene | H+ + 2 NADH + 2 4 6 Trinitrotoluene => 2 Hydroxylamino 4 6 dinitrotoluene + H2O + 2 NAD+ | cytosol | - | k141_20_10 | -
TNT nitroreductase Meisenheimer monohydride complex forming | H+ + NADPH + 2 2 4 6 Trinitrotoluene => NADP+ + 2 2 4 6 Trinitrotoluene Meisenheimer monohydride complex | cytosol | - | - | -
TNT nitroreductase Meisenheimer dihydride complex forming | H+ + NADPH + 2 2 4 6 Trinitrotoluene Meisenheimer monohydride complex => NADP+ + 2 2 4 6 trinitrotoluene Meisenheimer dihydride complex | cytosol | - | - | -

Subsystem: Xenobiotic tolerance